Porphyrin and chlorophyll metabolism in Zymomonas mobilis subsp. pomaceae (strain ATCC 29192 / JCM 10191 / NBRC 13757 / NCIMB 11200 / NRRL B-4491)
Subsystem of Path2Models BMID000000141356, a genome-scale metabolic model of Zymomonas mobilis subsp. pomaceae (strain ATCC 29192 / JCM 10191 / NBRC 13757 / NCIMB 11200 / NRRL B-4491). It holds 14 reactions and 15 genes.
The model assigns no subsystems; reactions are grouped by the KEGG pathway of their KEGG reaction, so a group may be only a fragment of its pathway. Arrows are two-way because the pipeline did not curate directions.

1. succinyl-CoA:glycine C-succinyltransferase (decarboxylating) (MNXR628_i), EC 2.3.1.37
   H(+) + glycine + succinyl-CoA(5-) <=> CoA + CO(2) + 5-aminolevulinate  (intracellular)
   Genes: Zymop_0104
   KEGG R00830

2. 5-aminolevulinate hydro-lyase (adding 5-aminolevulinate and cyclizing; porphobilinogen-forming) (MNXR4380_i), EC 4.2.1.24
   H(+) + 2 H2O + porphobilinogen(1-) <=> 2 5-aminolevulinate  (intracellular)
   Genes: Zymop_1240
   KEGG R00036

3. coproporphyrinogen-III:S-adenosyl-L-methionine oxidoreductase(decarboxylating) (MNXR1273_i), EC 1.3.99.22
   2 CO(2) + 2 5'-deoxyadenosine + protoporphyrinogen(2-) + 2 L-methionine zwitterion <=> 2 S-adenosyl-L-methionine + coproporphyrinogen III(4-)  (intracellular)
   Genes: Zymop_1138 or Zymop_1697 or Zymop_0319
   KEGG R06895

4. S-adenosyl-L-methionine:uroporphyrin-III C-methyltransferase (MNXR32574_i), EC 2.1.1.107
   H(+) + 2 S-adenosyl-L-homocysteine + dihydrosirohydrochlorin <=> 2 S-adenosyl-L-methionine + uroporphyrinogen III(8-)  (intracellular)
   Genes: Zymop_0054 or Zymop_1084
   KEGG R03194

5. Uroporphyrinogen-III carboxy-lyase (MNXR5288_i), EC 4.1.1.37
   4 H(+) + uroporphyrinogen III(8-) <=> 4 CO(2) + coproporphyrinogen III(4-)  (intracellular)
   Genes: Zymop_1164
   KEGG R03197

6. Coproporphyrinogen:oxygen oxidoreductase(decarboxylating) (MNXR1272_i), EC 1.3.3.3
   2 H(+) + dioxygen + coproporphyrinogen III(4-) <=> 2 CO(2) + 2 H2O + protoporphyrinogen(2-)  (intracellular)
   Genes: Zymop_0319 or Zymop_1138 or Zymop_1697
   KEGG R03220

7. Uroporphyrinogen I carboxy-lyase (MNXR5289_i), EC 4.1.1.37
   4 H(+) + uroporphyrinogen I <=> 4 CO(2) + coproporphyrinogen I  (intracellular)
   Genes: Zymop_1164
   KEGG R04972

8. Hydroxymethylbilane hydro-lyase(cyclizing) (MNXR5287_i), EC 4.2.1.75
   H2O + uroporphyrinogen III(8-) <=> preuroporphyrinogen(8-)  (intracellular)
   Genes: Zymop_1219
   KEGG R03165

9. porphobilinogen:(4-[2-carboxyethyl]-3-[carboxymethyl]pyrrol-2-yl)methyltransferase (hydrolysing) (MNXR2980_i), EC 2.5.1.61, 4.2.1.24, 4.3.1.8
   H2O + 4 porphobilinogen(1-) <=> 4 NH4(+) + preuroporphyrinogen(8-)  (intracellular)
   Genes: Zymop_1218
   KEGG R00084

10. protoheme ferro-lyase (protoporphyrin-forming) (MNXR55401_i), EC 4.99.1.1
   2 H(+) + heme b <=> Fe(2+) + Protoporphyrin  (intracellular)
   Genes: Zymop_0884
   KEGG R00310

11. S-Adenosyl-L-methionine:uroporphyrin-III C-methyltransferase (MNXR55914_i), EC 4.99.1.4
   H(+) + 2 H(+) + siroheme <=> Fe(2+) + sirohydrochlorin  (intracellular)
   Genes: Zymop_1084
   KEGG R02864

12. S-Adenosyl-L-methionine:uroporphyrin-III C-methyltransferase (MNXR32398_i), EC 1.3.1.76, 2.1.1.107
   H(+) + NADH(2-) + sirohydrochlorin <=> NAD(+) + dihydrosirohydrochlorin  (intracellular)
   Genes: Zymop_1084
   KEGG R03947

13. L-glutamate:tRNA(Glu) ligase (AMP-forming) (MNXR48752_i), EC 6.1.1.17, 6.1.1.24
   ATP + L-glutamate + tRNA(Glu) <=> diphosphate(3-) + AMP + L-glutamyl-tRNA(Glu)  (intracellular)
   Genes: Zymop_0367 or Zymop_1182
   KEGG R05578

14. hydrogenobyrinic-acid-a,c-diamide:cobalt cobalt-ligase (ADP-forming) (MNXR55153_i), EC 6.6.1.2
   H2O + ATP + Co(2+) + hydrogenobyrinate a,c-diamide <=> 3 H(+) + ADP + phosphate + cob(II)yrinic acid a,c diamide(4-)  (intracellular)
   Genes: Zymop_1560 or Zymop_1561
   KEGG R05227

Genes: Zymop_0104, Zymop_1138, Zymop_1697, Zymop_0319, Zymop_0884, Zymop_1164, Zymop_1219, Zymop_0054, Zymop_1084, Zymop_1218, Zymop_1240, Zymop_0367, Zymop_1182, Zymop_1560, Zymop_1561